Organism: Bos taurus
Category: Metabolic
Propagated by homology from PW041003

Description
A triglyceride (TG, triacylglycerol, TAG, or triacylglyceride) is an ester derived from glycerol and three fatty acids. Triglycerides are the main constituents of body fat in humans and other animals, as well as vegetable fat. They are also present in the blood to enable the bidirectional transference of adipose fat and blood glucose from the liver, and are a major component of human skin oils. (Wikipedia) De novo biosynthesis of triglycerides is also known as the phosphatidic acid pathway, and it is mainly associated with the liver and adipose tissue. All membrane-localized enzymes are coloured dark green in the image. First, dihydroxyacetone phosphate (or glycerone phosphate) from glycolysis is used by the cytosolic enzyme glycerol-3-phosphate dehydrogenase [NAD(+)] to synthesize sn-glycerol 3-phosphate. Second, the mitochondrial outer membrane enzyme glycerol-3-phosphate acyltransferase esterifies an acyl-group to the sn-1 position of sn-glycerol 3-phosphate to form 1-acyl-sn-glycerol 3-phosphate (lysophosphatidic acid or LPA). The next three steps are localized to the endoplasmic reticulum membrane. The enzyme 1-acyl-sn-glycerol-3-phosphate acyltransferase converts LPA into phosphatidic acid (1,2-diacyl-sn-glycerol 3-phosphate) by esterifying an acyl-group to the sn-2 position of the glycerol backbone. Next, magnesium-dependent phosphatidate phosphatase catalyzes the conversion of phosphatidic acid into diacylglycerol. Last, the enzyme diacylglycerol O-acyltransferase synthesizes triacylglycerol from diacylglycerol and a fatty acyl-CoA.

Reactions among these elements
1. Dihydroxyacetone phosphate + NADH => Glycerol 3-phosphate + NAD; catalysed by Glycerol-3-phosphate dehydrogenase [NAD(+)], cytoplasmic (GPD1)
2. Isoeicosanoyl-CoA + Glycerol 3-phosphate => Coenzyme A + LysoPA(i-20:0/0:0); catalysed by Glycerol-3-phosphate acyltransferase (GNPAT)
3. LysoPA(i-20:0/0:0) + Eicosanoyl-CoA => Coenzyme A + PA(i-20:0/20:0); catalysed by 1-Acyl-sn-glycerol-3-phosphate acyltransferase
4. PA(i-20:0/20:0) + Water => DG(i-20:0/20:0/0:0) + Phosphate; catalysed by Phosphatidate phosphatase
5. DG(i-20:0/20:0/0:0) + Lauroyl-CoA => TG(i-20:0/20:0/12:0) + Coenzyme A; catalysed by Diacylglycerol O-acyltransferase

Proteins
Glycerol-3-phosphate dehydrogenase [NAD(+)], cytoplasmic (GPD1, Q5EA88)

Metabolites
Coenzyme A; DG(i-20:0/20:0/0:0); Dihydroxyacetone phosphate; Eicosanoyl-CoA; Glycerol 3-phosphate; Hydrogen Ion; Isoeicosanoyl-CoA; Lauroyl-CoA; LysoPA(i-20:0/0:0); NAD; NADH; PA(i-20:0/20:0); Phosphate; TG(i-20:0/20:0/12:0); Water

Pathway: De Novo Triacylglycerol Biosynthesis TG(i-20:0/20:0/12:0) (PW165560)